bin57.mdl (vicru93/Community-scale-metabolic-modelling-in-AD): Cysteine and methionine metabolism
Organism: an organism or community that the file does not name
18 reactions and 24 genes.
The model file names no subsystems; reactions are grouped by the subsystem or pathway that their identifiers have in BiGG, VMH, KEGG or MetaCyc, so a group may be only a fragment of its pathway.

1. O3-acetyl-L-serine:hydrogen-sulfide 2-amino-2-carboxyethyltransferase, EC 2.5.1.47, 2.5.1.65
   H2S + O-Acetyl-L-serine -> Acetate + L-Cysteine  (cytosol)
   Genes: bin57.fa_assembly.RAST.CDS.2249 and bin57.fa_assembly.RAST.CDS.2249_mRNA and bin57.fa_assembly.RAST.CDS.1089 and bin57.fa_assembly.RAST.CDS.1089_mRNA

2. L-Cysteine:2-oxoglutarate aminotransferase, EC 2.6.1.3, 2.6.1.1
   2-Oxoglutarate + L-Cysteine <-> L-Glutamate + Mercaptopyruvate  (cytosol)
   Genes: bin57.fa_assembly.RAST.CDS.152 and bin57.fa_assembly.RAST.CDS.635 and bin57.fa_assembly.RAST.CDS.438 and bin57.fa_assembly.RAST.CDS.438_mRNA

3. L-Cysteate:2-oxoglutarate aminotransferase, EC 2.6.1.1
   2-Oxoglutarate + L-Cysteate <-> L-Glutamate + 3-Sulfopyruvate  (cytosol)
   Genes: bin57.fa_assembly.RAST.CDS.152 and bin57.fa_assembly.RAST.CDS.635 and bin57.fa_assembly.RAST.CDS.438 and bin57.fa_assembly.RAST.CDS.438_mRNA

4. O-Succinyl-L-homoserine succinate-lyase (adding cysteine), EC 2.5.1.48, 4.2.99.9
   L-Cysteine + O-Succinyl-L-homoserine -> Succinate + H+ + (2R)-2-azaniumyl-4-{[(2R)-2-azaniumyl-2-carboxylatoethyl]sulfanyl}butanoate  (cytosol)
   Genes: bin57.fa_assembly.RAST.CDS.779

5. S-Adenosyl-L-homocysteine homocysteinylribohydrolase, EC 3.2.2.9
   H2O + S-Adenosyl-homocysteine <-> Adenine + S-Ribosylhomocysteine  (cytosol)
   Genes: bin57.fa_assembly.RAST.CDS.102

6. Methylthioadenosine methylthioribohydrolase, EC 3.2.2.16, 3.2.2.9
   H2O + 5-Methylthioadenosine <-> Adenine + 5-Methylthio-D-ribose  (cytosol)
   Genes: bin57.fa_assembly.RAST.CDS.102

7. S-(5-deoxy-D-ribos-5-yl)-L-homocysteine homocysteine-lyase[(4S)-4,5-dihydroxypentan-2,3-dione-forming], EC 4.4.1.21
   S-Ribosylhomocysteine -> Homocysteine + N-(3-Oxododecanoyl)homoserine lactone  (cytosol)
   Genes: bin57.fa_assembly.RAST.CDS.2157

8. 5-Methyltetrahydrofolate:L-homocysteine S-methyltransferase, EC 2.1.1.13
   Homocysteine + 5-Methyltetrahydrofolate <-> L-Methionine + Tetrahydrofolate  (cytosol)
   Genes: bin57.fa_assembly.RAST.CDS.481_mRNA and bin57.fa_assembly.RAST.CDS.481 and bin57.fa_assembly.RAST.CDS.2158 and bin57.fa_assembly.RAST.CDS.2158_mRNA

9. ATP:L-methionine S-adenosyltransferase, EC 2.5.1.6
   H2O + ATP + L-Methionine -> Phosphate + PPi + S-Adenosyl-L-methionine + H+  (cytosol)
   Genes: bin57.fa_assembly.RAST.CDS.1629 and bin57.fa_assembly.RAST.CDS.1629_mRNA

10. S-adenosyl-L-methionine carboxy-lyase [(5-deoxy-5-adenosyl)(3-aminopropyl)methylsulfonium-forming], EC 4.1.1.50
   S-Adenosyl-L-methionine + H+ -> CO2 + S-Adenosylmethioninamine  (cytosol)

11. S-Adenosylmethioninamine:putrescine 3-aminopropyltransferase, EC 2.5.1.16
   S-Adenosylmethioninamine + Putrescine -> H+ + 5-Methylthioadenosine + Spermidine  (cytosol)

12. L-methionine:oxidized-thioredoxin S-oxidoreductase, EC 1.8.4.13, 1.8.4.14
   H2O + L-Methionine + trdox <-> L-Methionine S-oxide + trdrd  (cytosol)
   Genes: bin57.fa_assembly.RAST.CDS.714 or (bin57.fa_assembly.RAST.CDS.159_mRNA and bin57.fa_assembly.RAST.CDS.159)

13. O-acetyl-L-homoserine acetate-lyase (L-homocysteine forming)
   H2S2O3 + O-Acetyl-L-homoserine + trdrd -> Acetate + H+ + Sulfite + Homocysteine + trdox  (cytosol)
   Genes: bin57.fa_assembly.RAST.CDS.779

14. O-acetyl-L-homoserine:hydrogen sulfide S-(3-amino-3-carboxypropyl)transferase, EC 4.2.99.10, 2.5.1.49
   H2S + O-Acetyl-L-homoserine -> Acetate + Homocysteine  (cytosol)
   Genes: bin57.fa_assembly.RAST.CDS.779

15. S-Adenosyl-L-homocysteine hydrolase, EC 3.3.1.1
   H2O + S-Adenosyl-homocysteine -> Homocysteine + Adenosine  (cytosol)
   Genes: bin57.fa_assembly.RAST.CDS.1312_mRNA and bin57.fa_assembly.RAST.CDS.1312

16. Succinyl-CoA:L-homoserine O-succinyltransferase, EC 2.3.1.46
   Succinyl-CoA + L-Homoserine -> CoA + O-Succinyl-L-homoserine  (cytosol)
   Genes: bin57.fa_assembly.RAST.CDS.778 and bin57.fa_assembly.RAST.CDS.778_mRNA

17. O4-succinyl-L-homoserine:hydrogen sulfide S-(3-amino-3-carboxypropyl)transferase, EC 2.5.1.48, 2.5.1.-
   H2S + O-Succinyl-L-homoserine -> Succinate + Homocysteine  (cytosol)
   Genes: bin57.fa_assembly.RAST.CDS.779

18. 3-Mercaptopyruvate:cyanide sulfurtransferase, EC 2.8.1.2
   Pyruvate + H2S2O3 -> Sulfite + Mercaptopyruvate  (cytosol)

Genes: bin57.fa_assembly.RAST.CDS.102, bin57.fa_assembly.RAST.CDS.2249, bin57.fa_assembly.RAST.CDS.2249_mRNA, bin57.fa_assembly.RAST.CDS.1089, bin57.fa_assembly.RAST.CDS.1089_mRNA, bin57.fa_assembly.RAST.CDS.779, bin57.fa_assembly.RAST.CDS.1629, bin57.fa_assembly.RAST.CDS.1629_mRNA, bin57.fa_assembly.RAST.CDS.152, bin57.fa_assembly.RAST.CDS.635, bin57.fa_assembly.RAST.CDS.438, bin57.fa_assembly.RAST.CDS.438_mRNA, bin57.fa_assembly.RAST.CDS.714, bin57.fa_assembly.RAST.CDS.159_mRNA, bin57.fa_assembly.RAST.CDS.159, bin57.fa_assembly.RAST.CDS.481_mRNA, bin57.fa_assembly.RAST.CDS.481, bin57.fa_assembly.RAST.CDS.2158, bin57.fa_assembly.RAST.CDS.2158_mRNA, bin57.fa_assembly.RAST.CDS.1312_mRNA, bin57.fa_assembly.RAST.CDS.1312, bin57.fa_assembly.RAST.CDS.778, bin57.fa_assembly.RAST.CDS.778_mRNA, bin57.fa_assembly.RAST.CDS.2157